EMBL GEMs Campylobacter lari RM2100 RM2100 ATCC BAA 1060D: Energy Metabolism
Organism: Campylobacter lari RM2100 RM2100 ATCC BAA 1060D
4 reactions and 1 gene.
The model file names no subsystems; reactions are grouped by the subsystem or pathway that their identifiers have in BiGG, VMH, KEGG or MetaCyc, so a group may be only a fragment of its pathway.

1. Ferredoxin NADPH linked hydrogenase
   2 H2 + NADP+ + Ferredoxin (oxidized form 4:2) <-> 3 H+ + NADPH + Ferredoxin (reduced form 4:2)  (cytosol)

2. Cytochrome-c oxidase (2 protons translocated) periplasm, EC 1.9.3.1
   4 H+ [cytosol] + 0.5 O2 [cytosol] + 2 Ferrocytochrome C [cytosol] -> H2O [cytosol] + 2 H+ [periplasm] + 2 Ferricytochrome c [cytosol]

3. Cytochrome b Cytochrome c electron transfer
   Ferrocytochrome c C42H53FeN8O6S2 + Ferricytochrome c <-> Ferricytochrome b + Ferrocytochrome C  (cytosol)
   Genes: WP_012660840.1

4. Cytochrome b Menaquinone oxidoreductase
   Menaquinol 8 [cytosol] + 2 Ferricytochrome b [cytosol] -> Menaquinone 8 [cytosol] + 2 H+ [periplasm] + 2 Ferrocytochrome c C42H53FeN8O6S2 [cytosol]